# Microbial metabolism in diverse environments - Salinibacterium sp. UTAS2018 (part 2 of 2)
KEGG pathway sala01120
Organism: Salinibacterium sp. UTAS2018 (Prokaryotes > Bacteria > Actinomycetota > Salinibacterium)
The steps and any description are KEGG's general ones. This genome's genes are matched to them by orthology.
Only part of this genome's gene assignments is listed here.

## Further reactions
* Succinate semialdehyde <=> Succinate. Succinate semialdehyde + NADP+ + H2O <=> Succinate + NADPH + H+ (R00714, EC 1.2.1.16, 1.2.1.79). Catalysed by succinate-semialdehyde dehydrogenase / glutarate-semialdehyde dehydrogenase: ESZ53_02275, ESZ53_08720, ESZ53_08735, ESZ53_10265, ESZ53_13640.
* Oxaloacetate <=> Phosphoenolpyruvate. GTP + Oxaloacetate <=> GDP + Phosphoenolpyruvate + CO2 (R00431, EC 4.1.1.32). Catalysed by phosphoenolpyruvate carboxykinase (GTP): ESZ53_00950.
* Oxaloacetate <=> Phosphoenolpyruvate. ITP + Oxaloacetate <=> IDP + Phosphoenolpyruvate + CO2 (R00726, EC 4.1.1.32). Catalysed by phosphoenolpyruvate carboxykinase (GTP): ESZ53_00950.
* L-Glutamate <=> L-Glutamine. 2 L-Glutamate + NADP+ <=> L-Glutamine + 2-Oxoglutarate + NADPH + H+ (R00114, EC 1.4.1.13). Catalysed by glutamate synthase (NADPH) large chain: gltB; glutamate synthase (NADPH) small chain: ESZ53_02815.
* 2-Oxoglutarate <=> Succinyl-CoA. 2-Oxoglutarate + CoA + NAD+ <=> Succinyl-CoA + CO2 + NADH + H+ (R08549, EC 1.2.1.105). Catalysed by dihydrolipoyl dehydrogenase: lpdA; multifunctional 2-oxoglutarate metabolism enzyme: ESZ53_01110.
* 4-Aminobutanoate <=> Succinate semialdehyde. 4-Aminobutanoate + 2-Oxoglutarate <=> Succinate semialdehyde + L-Glutamate (R01648, EC 2.6.1.19). Catalysed by 4-aminobutyrate aminotransferase / (S)-3-amino-2-methylpropionate transaminase / 5-aminovalerate transaminase: gabT.
* L-Glutamate <=> L-Glutamyl-tRNA(Glu). tRNA(Glu) + L-Glutamate + ATP <=> L-Glutamyl-tRNA(Glu) + Diphosphate + AMP (R05578, EC 6.1.1.17). Catalysed by glutamyl-tRNA synthetase: ESZ53_05380.
* L-Glutamyl-tRNA(Glu) <=> (S)-4-Amino-5-oxopentanoate. L-Glutamyl-tRNA(Glu) + NADPH + H+ <=> (S)-4-Amino-5-oxopentanoate + tRNA(Glu) + NADP+ (R04109, EC 1.2.1.70). Catalysed by glutamyl-tRNA reductase: ESZ53_09930.
* (S)-4-Amino-5-oxopentanoate <=> 5-Aminolevulinate. 5-Aminolevulinate <=> (S)-4-Amino-5-oxopentanoate (R02272, EC 5.4.3.8). Catalysed by glutamate-1-semialdehyde 2,1-aminomutase: ESZ53_09965.
* 5-Aminolevulinate <=> Porphobilinogen. 2 5-Aminolevulinate <=> Porphobilinogen + 2 H2O (R00036, EC 4.2.1.24). Catalysed by porphobilinogen synthase: hemB (ESZ53_09960).
* Porphobilinogen <=> Hydroxymethylbilane. 4 Porphobilinogen + H2O <=> Hydroxymethylbilane + 4 Ammonia (R00084, EC 2.5.1.61). Catalysed by hydroxymethylbilane synthase: ESZ53_09955.
* Hydroxymethylbilane <=> Uroporphyrinogen III. Hydroxymethylbilane <=> Uroporphyrinogen III + H2O (R03165, EC 4.2.1.75). Catalysed by uroporphyrinogen-III synthase: ESZ53_09985.
* Isocitrate <=> Glyoxylate. Isocitrate <=> Succinate + Glyoxylate (R00479, EC 4.1.3.1). Catalysed by isocitrate/methylisocitrate lyase: aceA.
* 3-Phospho-D-glycerate <=> 3-Phosphonooxypyruvate. 3-Phospho-D-glycerate + NAD+ <=> 3-Phosphonooxypyruvate + NADH + H+ (R01513, EC 1.1.1.95). Catalysed by D-3-phosphoglycerate dehydrogenase / 2-oxoglutarate reductase: ESZ53_05405.
* D-Fructose 6-phosphate <=> D-Erythrose 4-phosphate. D-Fructose 6-phosphate + Orthophosphate <=> Acetyl phosphate + D-Erythrose 4-phosphate + H2O (R00761, EC 4.1.2.22). Catalysed by xylulose-5-phosphate/fructose-6-phosphate phosphoketolase: ESZ53_01820.
* D-Fructose 6-phosphate <=> D-Fructose 1,6-bisphosphate. Diphosphate + D-Fructose 6-phosphate <=> Orthophosphate + D-Fructose 1,6-bisphosphate (R00764, EC 2.7.1.90). Catalysed by ATP-dependent phosphofructokinase / diphosphate-dependent phosphofructokinase: ESZ53_10000.
* D-Ribose 5-phosphate <=> 5-Phospho-alpha-D-ribose 1-diphosphate. ATP + D-Ribose 5-phosphate <=> AMP + 5-Phospho-alpha-D-ribose 1-diphosphate (R01049, EC 2.7.6.1). Catalysed by ribose-phosphate pyrophosphokinase: ESZ53_13055.
* L-Serine <=> O-Acetyl-L-serine. L-Serine + Acetyl-CoA <=> O-Acetyl-L-serine + CoA (R00586, EC 2.3.1.30). Catalysed by serine O-acetyltransferase: cysE (ESZ53_08040).
* Hydrogen sulfide + O-Acetyl-L-serine <=> Acetate + L-Cysteine. O-Acetyl-L-serine + Hydrogen sulfide <=> L-Cysteine + Acetate (R00897, EC 2.5.1.47). Catalysed by cysteine synthase: cysK (ESZ53_08045).
* L-Serine <=> 5,10-Methylenetetrahydromethanopterin. L-Serine + 5,6,7,8-Tetrahydromethanopterin <=> 5,10-Methylenetetrahydromethanopterin + Glycine + H2O (R09099, EC 2.1.2.1). Catalysed by glycine hydroxymethyltransferase: ESZ53_06630.
* 2-Phospho-D-glycerate <=> 3-Phospho-D-glycerate (R01518, EC 5.4.2.11). Catalysed by 2,3-bisphosphoglycerate-dependent phosphoglycerate mutase: ESZ53_06455.
* alpha-D-Glucose 6-phosphate <=> beta-D-Fructose 6-phosphate (R02740, EC 5.3.1.9). Catalysed by glucose-6-phosphate isomerase: ESZ53_02685.
* 2,3-Dihydroxytoluene <=> 2-Hydroxy-6-keto-2,4-heptadienoate. 2,3-Dihydroxytoluene + Oxygen <=> 2-Hydroxy-6-keto-2,4-heptadienoate (R04089, EC 1.13.11.2). Catalysed by catechol 2,3-dioxygenase: ESZ53_08360.
* D-Gluconic acid <=> 6-Phospho-D-gluconate. ATP + D-Gluconic acid <=> ADP + 6-Phospho-D-gluconate (R01737, EC 2.7.1.12). Catalysed by gluconokinase: ESZ53_13085.
* 2-Dehydro-3-deoxy-D-gluconate <=> (4S)-4,6-Dihydroxy-2,5-dioxohexanoate. 2-Dehydro-3-deoxy-D-gluconate + NAD+ <=> (4S)-4,6-Dihydroxy-2,5-dioxohexanoate + NADH + H+ (R01542, EC 1.1.1.127). Catalysed by 2-dehydro-3-deoxy-D-gluconate 5-dehydrogenase: ESZ53_09240.
* L-Aspartate 4-semialdehyde <=> (2S,4S)-4-Hydroxy-2,3,4,5-tetrahydrodipicolinate. L-Aspartate 4-semialdehyde + Pyruvate <=> (2S,4S)-4-Hydroxy-2,3,4,5-tetrahydrodipicolinate + H2O (R10147, EC 4.3.3.7). Catalysed by 4-hydroxy-tetrahydrodipicolinate synthase: dapA (ESZ53_00245), ESZ53_10275.
* 3-Oxopimeloyl-CoA <=> Glutaryl-CoA. 3-Oxopimeloyl-CoA + CoA <=> Glutaryl-CoA + Acetyl-CoA (R05586, EC 2.3.1.16). Catalysed by acetyl-CoA acyltransferase: ESZ53_03195, ESZ53_12790.
* Ammonia <=> L-Glutamine. ATP + L-Glutamate + Ammonia <=> ADP + Orthophosphate + L-Glutamine (R00253, EC 6.3.1.2). Catalysed by glutamine synthetase: glnA (ESZ53_03315), ESZ53_03325, ESZ53_13860.
* Acrylic acid <=> Acrylamide. Acrylic acid + Ammonia <=> Acrylamide + H2O (R05551, EC 3.5.1.4). Catalysed by amidase: ESZ53_01010, ESZ53_07620, ESZ53_11930.
* 3-Oxoadipate <=> 3-Oxoadipyl-CoA. Succinyl-CoA + 3-Oxoadipate <=> Succinate + 3-Oxoadipyl-CoA (R02990, EC 2.8.3.6). Catalysed by 3-oxoadipate CoA-transferase, alpha subunit: ESZ53_10190; 3-oxoadipate CoA-transferase, beta subunit: ESZ53_10195.
* Thiosulfate <=> Sulfite. Thiosulfate + Cyanide ion <=> Sulfite + Thiocyanate (R01931, EC 2.8.1.1). Catalysed by thiosulfate/3-mercaptopyruvate sulfurtransferase: ESZ53_03170, ESZ53_13845.
* Parapyruvate <=> Pyruvate. Parapyruvate <=> 2 Pyruvate (R00008, EC 4.1.3.17). Catalysed by 4-hydroxy-4-methyl-2-oxoglutarate aldolase: ESZ53_09200.
* D-Glucose 1-phosphate <=> UDP-glucose. UTP + D-Glucose 1-phosphate <=> Diphosphate + UDP-glucose (R00289, EC 2.7.7.9). Catalysed by UTP--glucose-1-phosphate uridylyltransferase: galU (ESZ53_05960).
* UDP-glucose <=> UDP-glucuronate. UDP-glucose + H2O + 2 NAD+ <=> UDP-glucuronate + 2 NADH + 2 H+ (R00286, EC 1.1.1.22). Catalysed by UDPglucose 6-dehydrogenase: ESZ53_05870.
* 4-Carboxy-4-hydroxy-2-oxoadipate <=> Pyruvate + Oxaloacetate. 4-Carboxy-4-hydroxy-2-oxoadipate <=> Oxaloacetate + Pyruvate (R00350, EC 4.1.3.17). Catalysed by 4-hydroxy-4-methyl-2-oxoglutarate aldolase: ESZ53_09200.
* O-Phospho-L-serine <=> L-Serine. O-Phospho-L-serine + H2O <=> L-Serine + Orthophosphate (R00582, EC 3.1.3.3). Catalysed by phosphoserine phosphatase: serB (ESZ53_02605).
* Ethanol <=> Acetaldehyde. Ethanol + NAD+ <=> Acetaldehyde + NADH + H+ (R00754, EC 1.1.1.1). Catalysed by alcohol dehydrogenase, propanol-preferring: ESZ53_01825, ESZ53_02280.
* D-Fructose 1-phosphate <=> Glycerone phosphate. D-Fructose 1-phosphate <=> Glycerone phosphate + D-Glyceraldehyde (R02568, EC 4.1.2.13). Catalysed by fructose-bisphosphate aldolase, class II: fbaA.
* D-Glucose 1-phosphate <=> alpha-D-Glucose. D-Glucose 1-phosphate + H2O <=> alpha-D-Glucose + Orthophosphate (R00947, EC 3.1.3.10). Catalysed by glucose-1-phosphatase: ESZ53_00855.
* alpha-D-Glucose <=> beta-D-Glucose (R01602, EC 5.1.3.3). Catalysed by aldose 1-epimerase: ESZ53_06615.
* D-Glucono-1,5-lactone <=> D-Gluconic acid. D-Glucono-1,5-lactone + H2O <=> D-Gluconic acid (R01519, EC 3.1.1.17). Catalysed by gluconolactonase: ESZ53_09160.
* beta-D-Glucose <=> beta-D-Glucose 6-phosphate. ATP + beta-D-Glucose <=> ADP + beta-D-Glucose 6-phosphate (R01600, EC 2.7.1.2). Catalysed by glucokinase: ESZ53_00525.
* beta-D-Glucose <=> beta-D-Glucose 6-phosphate. Polyphosphate + beta-D-Glucose <=> Polyphosphate + beta-D-Glucose 6-phosphate (R02187, EC 2.7.1.63). Catalysed by polyphosphate glucokinase: ESZ53_03350.
* alpha-D-Glucose <=> alpha-D-Glucose 6-phosphate. ATP + alpha-D-Glucose <=> ADP + alpha-D-Glucose 6-phosphate (R01786, EC 2.7.1.2). Catalysed by glucokinase: ESZ53_00525.
* alpha-D-Glucose <=> alpha-D-Glucose 6-phosphate. Polyphosphate + alpha-D-Glucose <=> Polyphosphate + alpha-D-Glucose 6-phosphate (R02189, EC 2.7.1.63). Catalysed by polyphosphate glucokinase: ESZ53_03350.
* D-Glucose 1-phosphate <=> alpha-D-Glucose 6-phosphate (R00959, EC 5.4.2.2). Catalysed by phosphoglucomutase: ESZ53_08550.
* Pyridoxamine <=> Pyridoxal. Pyridoxamine + H2O + Oxygen <=> Pyridoxal + Ammonia + Hydrogen peroxide (R01710, EC 1.4.3.5). Catalysed by pyridoxamine 5'-phosphate oxidase: pdxH (ESZ53_06000).
* Pyridoxine <=> Pyridoxal. Pyridoxine + Oxygen <=> Pyridoxal + Hydrogen peroxide (R01711, EC 1.4.3.5). Catalysed by pyridoxamine 5'-phosphate oxidase: pdxH.
* L-Homoserine <=> O-Phospho-L-homoserine. ATP + L-Homoserine <=> ADP + O-Phospho-L-homoserine (R01771, EC 2.7.1.39). Catalysed by homoserine kinase: ESZ53_00875.
* O-Phospho-L-homoserine <=> L-Threonine. O-Phospho-L-homoserine + H2O <=> L-Threonine + Orthophosphate (R01466, EC 4.2.3.1). Catalysed by threonine synthase: ESZ53_00880.
* L-Homoserine <=> L-Aspartate 4-semialdehyde. L-Homoserine + NAD+ <=> L-Aspartate 4-semialdehyde + NADH + H+ (R01773, EC 1.1.1.3). Catalysed by homoserine dehydrogenase: ESZ53_00885.
* L-Homoserine <=> L-Aspartate 4-semialdehyde. L-Homoserine + NADP+ <=> L-Aspartate 4-semialdehyde + NADPH + H+ (R01775, EC 1.1.1.3). Catalysed by homoserine dehydrogenase: ESZ53_00885.
* L-Homoserine <=> O-Succinyl-L-homoserine. Succinyl-CoA + L-Homoserine <=> CoA + O-Succinyl-L-homoserine (R01777, EC 2.3.1.46). Catalysed by homoserine O-acetyltransferase/O-succinyltransferase: ESZ53_01060.
* L-Rhamnose <=> L-Rhamnulose (R02437, EC 5.3.1.14). Catalysed by L-rhamnose isomerase / sugar isomerase: rhaI (ESZ53_10665).
* L-Rhamnulose <=> L-Rhamnulose 1-phosphate. ATP + L-Rhamnulose <=> ADP + L-Rhamnulose 1-phosphate (R03014, EC 2.7.1.5). Catalysed by rhamnulokinase: ESZ53_10655.
* (S)-Lactate <=> Pyruvate. (S)-Lactate + NAD+ <=> Pyruvate + NADH + H+ (R00703, EC 1.1.1.27). Catalysed by L-lactate dehydrogenase: ESZ53_13710.
* epsilon-Caprolactone <=> 6-Hydroxyhexanoic acid. epsilon-Caprolactone + H2O <=> 6-Hydroxyhexanoic acid (R03751, EC 3.1.1.17). Catalysed by gluconolactonase: ESZ53_09160.
* N-Succinyl-LL-2,6-diaminoheptanedioate <=> LL-2,6-Diaminoheptanedioate. N-Succinyl-LL-2,6-diaminoheptanedioate + H2O <=> Succinate + LL-2,6-Diaminoheptanedioate (R02734, EC 3.5.1.18). Catalysed by succinyl-diaminopimelate desuccinylase: ESZ53_13610.
* LL-2,6-Diaminoheptanedioate <=> meso-2,6-Diaminoheptanedioate (R02735, EC 5.1.1.7). Catalysed by diaminopimelate epimerase: ESZ53_00175.
* meso-2,6-Diaminoheptanedioate <=> L-Lysine. meso-2,6-Diaminoheptanedioate <=> L-Lysine + CO2 (R00451, EC 4.1.1.20). Catalysed by diaminopimelate decarboxylase: lysA (ESZ53_00890).
* D-Fructose <=> D-Fructose 1-phosphate. Protein N(pi)-phospho-L-histidine + D-Fructose <=> Protein histidine + D-Fructose 1-phosphate (R03232, EC 2.7.1.202). Catalysed by fructose PTS system EIIBC or EIIC component: ESZ53_12965.
* D-Allose 6-phosphate <=> D-Allulose 6-phosphate (R09030, EC 5.3.1.6). Catalysed by ribose 5-phosphate isomerase B: ESZ53_04270, ESZ53_08615.
* 7-Methyl-3-oxo-6-octenoyl-CoA <=> 5-Methylhex-4-enoyl-CoA + Acetyl-CoA. 7-Methyl-3-oxo-6-octenoyl-CoA + CoA <=> 5-Methylhex-4-enoyl-CoA + Acetyl-CoA (R08091, EC 2.3.1.16). Catalysed by acetyl-CoA acyltransferase: ESZ53_03195, ESZ53_12790.
* 3-Hydroxy-5-methylhex-4-enoyl-CoA <=> 5-Methyl-3-oxo-4-hexenoyl-CoA. 3-Hydroxy-5-methylhex-4-enoyl-CoA + NAD+ <=> 5-Methyl-3-oxo-4-hexenoyl-CoA + NADH + H+ (R08094, EC 1.1.1.35). Catalysed by 3-hydroxyacyl-CoA dehydrogenase: ESZ53_06415.
* 5-Methyl-3-oxo-4-hexenoyl-CoA <=> 3-Methylcrotonyl-CoA. 5-Methyl-3-oxo-4-hexenoyl-CoA + CoA <=> 3-Methylcrotonyl-CoA + Acetyl-CoA (R08095, EC 2.3.1.16). Catalysed by acetyl-CoA acyltransferase: ESZ53_03195, ESZ53_12790.
* O-Phospho-L-serine <=> 3-Phosphonooxypyruvate. O-Phospho-L-serine + 2-Oxoglutarate <=> 3-Phosphonooxypyruvate + L-Glutamate (R04173, EC 2.6.1.52). Catalysed by phosphoserine aminotransferase: ESZ53_06200.
* 2,3,4,5-Tetrahydrodipicolinate <=> (2S,4S)-4-Hydroxy-2,3,4,5-tetrahydrodipicolinate. 2,3,4,5-Tetrahydrodipicolinate + NAD+ + H2O <=> (2S,4S)-4-Hydroxy-2,3,4,5-tetrahydrodipicolinate + NADH + H+ (R04198, EC 1.17.1.8). Catalysed by 4-hydroxy-tetrahydrodipicolinate reductase: ESZ53_00275.
* 2,3,4,5-Tetrahydrodipicolinate <=> (2S,4S)-4-Hydroxy-2,3,4,5-tetrahydrodipicolinate. 2,3,4,5-Tetrahydrodipicolinate + NADP+ + H2O <=> (2S,4S)-4-Hydroxy-2,3,4,5-tetrahydrodipicolinate + NADPH + H+ (R04199, EC 1.17.1.8). Catalysed by 4-hydroxy-tetrahydrodipicolinate reductase: ESZ53_00275.
* 2,3,4,5-Tetrahydrodipicolinate <=> N-Succinyl-2-L-amino-6-oxoheptanedioate. Succinyl-CoA + 2,3,4,5-Tetrahydrodipicolinate + H2O <=> CoA + N-Succinyl-2-L-amino-6-oxoheptanedioate (R04365, EC 2.3.1.117). Catalysed by 2,3,4,5-tetrahydropyridine-2,6-dicarboxylate N-succinyltransferase: dapD (ESZ53_13605).
* N-Succinyl-LL-2,6-diaminoheptanedioate <=> N-Succinyl-2-L-amino-6-oxoheptanedioate. N-Succinyl-LL-2,6-diaminoheptanedioate + 2-Oxoglutarate <=> N-Succinyl-2-L-amino-6-oxoheptanedioate + L-Glutamate (R04475, EC 2.6.1.17). Catalysed by acetylornithine/N-succinyldiaminopimelate aminotransferase: ESZ53_00055; N-succinyldiaminopimelate aminotransferase: ESZ53_13920.
* 3-Sulfocatechol <=> 2-Hydroxymuconate. 3-Sulfocatechol + Oxygen + H2O <=> 2-Hydroxymuconate + Sulfite (R07795, EC 1.13.11.2). Catalysed by catechol 2,3-dioxygenase: ESZ53_08360.
* Chloroacetaldehyde <=> Chloroacetic acid. Chloroacetaldehyde + NAD+ + H2O <=> Chloroacetic acid + NADH + H+ (R05286, EC 1.2.1.3). Catalysed by aldehyde dehydrogenase (NAD+): ESZ53_00510.
* Chloroacetic acid <=> Glycolate. Chloroacetic acid + H2O <=> Glycolate + Hydrochloric acid (R05287, EC 3.8.1.2). Catalysed by 2-haloacid dehalogenase: ESZ53_03510.
* trans-3-Chloro-2-propene-1-ol <=> trans-3-Chloroallyl aldehyde. trans-3-Chloro-2-propene-1-ol + NAD+ <=> trans-3-Chloroallyl aldehyde + NADH + H+ (R05233, EC 1.1.1.1). Catalysed by alcohol dehydrogenase, propanol-preferring: ESZ53_01825, ESZ53_02280.
* trans-3-Chloroallyl aldehyde <=> trans-3-Chloroacrylic acid. trans-3-Chloroallyl aldehyde + H2O <=> trans-3-Chloroacrylic acid + 2 H+ (R05237, EC 1.2.1.3). Catalysed by aldehyde dehydrogenase (NAD+): ESZ53_00510.
* cis-3-Chloro-2-propene-1-ol <=> cis-3-Chloroallyl aldehyde. cis-3-Chloro-2-propene-1-ol + NAD+ <=> cis-3-Chloroallyl aldehyde + NADH + H+ (R05234, EC 1.1.1.1). Catalysed by alcohol dehydrogenase, propanol-preferring: ESZ53_01825, ESZ53_02280.
* cis-3-Chloroallyl aldehyde <=> cis-3-Chloroacrylic acid. cis-3-Chloroallyl aldehyde + H2O <=> cis-3-Chloroacrylic acid + 2 H+ (R05238, EC 1.2.1.3). Catalysed by aldehyde dehydrogenase (NAD+): ESZ53_00510.
* 3-Vinylcatechol <=> 2-Hydroxy-6-oxoocta-2,4,7-trienoate. 3-Vinylcatechol + Oxygen <=> 2-Hydroxy-6-oxoocta-2,4,7-trienoate (R05404, EC 1.13.11.2). Catalysed by catechol 2,3-dioxygenase: ESZ53_08360.
* Benzoylacetyl-CoA <=> Benzoyl-CoA. Benzoylacetyl-CoA + CoA <=> Benzoyl-CoA + Acetyl-CoA (R05506, EC 2.3.1.16). Catalysed by acetyl-CoA acyltransferase: ESZ53_03195, ESZ53_12790.
* 4-Chlorocatechol <=> 5-Chloro-2-hydroxymuconic semialdehyde. 4-Chlorocatechol + Oxygen <=> 5-Chloro-2-hydroxymuconic semialdehyde (R05406, EC 1.13.11.2). Catalysed by catechol 2,3-dioxygenase: ESZ53_08360.
* 1-Hydroxymethylnaphthalene <=> 1-Naphthaldehyde. 1-Hydroxymethylnaphthalene + NAD+ <=> 1-Naphthaldehyde + NADH + H+ (R06917, EC 1.1.1.1). Catalysed by alcohol dehydrogenase, propanol-preferring: ESZ53_01825, ESZ53_02280.
* (2-Naphthyl)methanol <=> 2-Naphthaldehyde. (2-Naphthyl)methanol + NAD+ <=> 2-Naphthaldehyde + NADH + H+ (R06927, EC 1.1.1.1). Catalysed by alcohol dehydrogenase, propanol-preferring: ESZ53_01825, ESZ53_02280.
* 2-Phenylacetamide <=> Phenylacetic acid. 2-Phenylacetamide + H2O <=> Phenylacetic acid + Ammonia (R02540, EC 3.5.1.4). Catalysed by amidase: ESZ53_01010, ESZ53_07620, ESZ53_11930.
* Phenylacetonitrile <=> Phenylacetic acid. Phenylacetonitrile + 2 H2O <=> Phenylacetic acid + Ammonia (R07855, EC 3.5.5.1). Catalysed by nitrilase: ESZ53_09115.
* Benzonitrile <=> Benzoate. Benzonitrile + 2 H2O <=> Benzoate + Ammonia (R05591, EC 3.5.5.1). Catalysed by nitrilase: ESZ53_09115.
* Benzamide <=> Benzoate. Benzamide + H2O <=> Benzoate + Ammonia (R05590, EC 3.5.1.4). Catalysed by amidase: ESZ53_01010, ESZ53_07620, ESZ53_11930.
* L-Fucose <=> L-Fucono-1,5-lactone. L-Fucose + NAD+ <=> L-Fucono-1,5-lactone + NADH + H+ (R08926, EC 1.1.1.122). Catalysed by D-threo-aldose 1-dehydrogenase: ESZ53_03935, ESZ53_09210.
* L-Fucono-1,5-lactone <=> L-Fuconate. L-Fucono-1,5-lactone + H2O <=> L-Fuconate (R10689, EC 3.1.1.120). Catalysed by L-fucono-1,5-lactonase: ESZ53_09195.
* L-Fuconate <=> 2-Dehydro-3-deoxy-L-fuconate. L-Fuconate <=> 2-Dehydro-3-deoxy-L-fuconate + H2O (R03688, EC 4.2.1.68). Catalysed by L-fuconate dehydratase: ESZ53_09170.
* Methanesulfonic acid <=> Sulfite. Methanesulfonic acid + Reduced FMN + Oxygen <=> FMN + Sulfite + H2O + Formaldehyde (R10206, EC 1.14.14.34, 1.14.14.5). Catalysed by FMN reductase: ESZ53_00325.
* 3,24-Dioxocholest-4-en-26-oyl-CoA <=> 3-Oxochol-4-en-24-oyl-CoA. 3,24-Dioxocholest-4-en-26-oyl-CoA + CoA <=> 3-Oxochol-4-en-24-oyl-CoA + Propanoyl-CoA (R13467, EC 2.3.1.16). Catalysed by acetyl-CoA acyltransferase: ESZ53_03195, ESZ53_12790.
* 3,22-Dioxochol-4-en-24-oyl-CoA <=> 3-Oxopregnene-20-carboxyl-CoA. 3,22-Dioxochol-4-en-24-oyl-CoA + CoA <=> 3-Oxopregnene-20-carboxyl-CoA + Acetyl-CoA (R13471, EC 2.3.1.16). Catalysed by acetyl-CoA acyltransferase: ESZ53_03195, ESZ53_12790.
* 3-[(3aS,4S,5R,7aS)-5-Hydroxy-7a-methyl-1-oxooctahydro-1H-inden-4-yl]-3-oxopropanoyl-CoA <=> (3aS,4S,5R,7aS)-5-Hydroxy-7a-methyl-1-oxooctahydro-1H-indene-4-carboxyl-CoA + Acetyl-CoA. 3-[(3aS,4S,5R,7aS)-5-Hydroxy-7a-methyl-1-oxooctahydro-1H-inden-4-yl]-3-oxopropanoyl-CoA + CoA <=> (3aS,4S,5R,7aS)-5-Hydroxy-7a-methyl-1-oxooctahydro-1H-indene-4-carboxyl-CoA + Acetyl-CoA (R13479, EC 2.3.1.16). Catalysed by acetyl-CoA acyltransferase: ESZ53_03195, ESZ53_12790.
* 9-Carboxy-6-methyl-3,7-dioxononanoyl-CoA <=> 7-Carboxy-4-methyl-5-oxoheptanoyl-CoA. 9-Carboxy-6-methyl-3,7-dioxononanoyl-CoA + CoA <=> 7-Carboxy-4-methyl-5-oxoheptanoyl-CoA + Acetyl-CoA (R13483, EC 2.3.1.16). Catalysed by acetyl-CoA acyltransferase: ESZ53_03195, ESZ53_12790.

## Modules complete in this genome
* Formaldehyde assimilation, ribulose monophosphate pathway (M00345)
* Pentose phosphate pathway (Pentose phosphate cycle) (M00004)
* Pentose phosphate pathway, oxidative phase, glucose-6P => ribulose-5P (M00006)
* Pentose phosphate pathway, non-oxidative phase, fructose-6P => ribose-5P (M00007)
* Phosphate acetyltransferase-acetate kinase pathway, acetyl-CoA => acetate (M00579)
* Methylcitrate cycle (M00982)
